A KEGG organism pathway
Organism: Rhodococcus sp. AH-ZY2 (Prokaryotes > Bacteria > Actinomycetota > Rhodococcus)
Derived from the reference map by orthology, which does not show that the pathway is active here.

## Reaction sequence 1
Step 1: Phosphatidate => CDP-diacylglycerol. CTP + Phosphatidate <=> Diphosphate + CDP-diacylglycerol (R01799, EC 2.7.7.41). Catalysed by phosphatidate cytidylyltransferase: QNA09_09035.
Step 2: CDP-diacylglycerol => Phosphatidylserine. CDP-diacylglycerol + L-Serine <=> CMP + Phosphatidylserine (R01800, EC 2.7.8.8). Catalysed by CDP-diacylglycerol---serine O-phosphatidyltransferase: QNA09_17600.
Step 3: Phosphatidylserine => Phosphatidylethanolamine. Phosphatidylserine <=> Phosphatidylethanolamine + CO2 (R02055, EC 4.1.1.65). Catalysed by phosphatidylserine decarboxylase: QNA09_17595.

## Further reactions
  1,2-Diacyl-sn-glycerol => Phosphatidate. ATP + 1,2-Diacyl-sn-glycerol <=> ADP + Phosphatidate (R02240, EC 2.7.1.107). Catalysed by diacylglycerol kinase (ATP): QNA09_09450.
  sn-Glycero-3-phosphocholine => sn-Glycerol 3-phosphate + Choline. sn-Glycero-3-phosphocholine + H2O <=> Choline + sn-Glycerol 3-phosphate (R01030, EC 3.1.4.46). Catalysed by glycerophosphoryl diester phosphodiesterase: QNA09_23355, QNA09_25070.
  sn-Glycerol 3-phosphate <=> Glycerone phosphate. sn-Glycerol 3-phosphate + NAD+ <=> Glycerone phosphate + NADH + H+ (R00842, EC 1.1.1.94). Catalysed by glycerol-3-phosphate dehydrogenase (NAD(P)+): QNA09_13905, QNA09_21560.
  1-Acyl-sn-glycerol 3-phosphate => Phosphatidate. Phosphatidate + CoA <=> 1-Acyl-sn-glycerol 3-phosphate + Acyl-CoA (R02241, EC 2.3.1.51). Catalysed by 1-acyl-sn-glycerol-3-phosphate acyltransferase: QNA09_13160.
  sn-Glycerol 3-phosphate <=> Glycerone phosphate. sn-Glycerol 3-phosphate + NADP+ <=> Glycerone phosphate + NADPH + H+ (R00844, EC 1.1.1.94). Catalysed by glycerol-3-phosphate dehydrogenase (NAD(P)+): QNA09_13905, QNA09_21560.
  sn-Glycerol 3-phosphate <=> Glycerone phosphate. sn-Glycerol 3-phosphate + FAD <=> Glycerone phosphate + FADH2 (R00848, EC 1.1.5.3). Catalysed by glycerol-3-phosphate dehydrogenase: QNA09_09465, glpD (QNA09_15095).
  sn-Glycerol 3-phosphate => 1-Acyl-sn-glycerol 3-phosphate. sn-Glycerol 3-phosphate + Acyl-CoA <=> 1-Acyl-sn-glycerol 3-phosphate + CoA (R00851, EC 2.3.1.15). Catalysed by glycerol-3-phosphate O-acyltransferase: QNA09_03590.
  Ethanolamine <=> Acetaldehyde. Ethanolamine <=> Acetaldehyde + Ammonia (R00749, EC 4.3.1.7). Catalysed by ethanolamine ammonia-lyase large subunit: QNA09_15990; ethanolamine ammonia-lyase small subunit: eutC (QNA09_15985).
  sn-Glycero-3-phosphoethanolamine => Ethanolamine + sn-Glycerol 3-phosphate. sn-Glycero-3-phosphoethanolamine + H2O <=> Ethanolamine + sn-Glycerol 3-phosphate (R01470, EC 3.1.4.46). Catalysed by glycerophosphoryl diester phosphodiesterase: QNA09_23355, QNA09_25070.
  CDP-diacylglycerol => Phosphatidylglycerophosphate. CDP-diacylglycerol + sn-Glycerol 3-phosphate <=> CMP + Phosphatidylglycerophosphate (R01801, EC 2.7.8.5). Catalysed by CDP-diacylglycerol---glycerol-3-phosphate 3-phosphatidyltransferase: pgsA (QNA09_09390).
  CDP-diacylglycerol + Phosphatidylglycerol => Cardiolipin. Phosphatidylglycerol + CDP-diacylglycerol <=> Cardiolipin + CMP (R02030, EC 2.7.8.41). Catalysed by cardiolipin synthase (CMP-forming): QNA09_11735.

This pathway is Glycerophospholipid metabolism - Rhodococcus sp. AH-ZY2.
KEGG pathway rhoy00564
Class: Metabolism > Lipid metabolism

## Modules complete in this genome
  Phosphatidylethanolamine (PE) biosynthesis, PA => PS => PE (M00093)
